Model Exported from COBRA Toolbox (hongzhonglu/yeast_GEM_multi_omics_analysis): Transport [p, m]
Organism: Saccharomyces cerevisiae S288C
5 reactions.

1. propionyl-CoA transport, mitochondrial (r_4681)
   propionyl-CoA (s_4252) ⇌ propionyl-CoA (s_1382)  (cytoplasm)
   Note: added for FA ester pathways (PR #190)

2. butyryl-CoA transport, mitochondrial (r_4682)
   butanoyl-CoA (s_2884) ⇌ butanoyl-CoA (s_4215)  (cytoplasm)
   Note: added for FA ester pathways (PR #190)

3. hexanoyl-CoA transport, mitochondrial (r_4683)
   hexanoyl-CoA (s_2885) ⇌ hexanoyl-CoA (s_4211)  (cytoplasm)
   Note: added for FA ester pathways (PR #190)

4. octanoyl-CoA transport, mitochondrial (r_4684)
   octanoyl-CoA (s_1258) ⇌ octanoyl-CoA (s_4213)  (cytoplasm)
   Note: added for FA ester pathways (PR #190)

5. decanoyl-CoA transport, mitochondrial (r_4685)
   decanoyl-CoA (s_0605) ⇌ decanoyl-CoA (s_4219)  (cytoplasm)
   Note: added for FA ester pathways (PR #190)